blankName (saracardoso/Metabolic_Models): Transport reactions (part 17 of 21)
Organism: Homo sapiens
4034 reactions and 586 genes.

- Hexanoate (N-C6:0) [mitochondria] -> Hexanoate (N-C6:0) [cytosol]. Transport of Hexanoate (N-C6:0), Mitochondrial, no gene assigned. Closed in the default model.
- Hexanoate (N-C6:0) [cytosol] -> Hexanoate (N-C6:0) [extracellular]. Transport of Hexanoate (N-C6:0), Extracellular, no gene assigned. Closed in the default model.
- Hexanoate (N-C6:0) [peroxisome] -> Hexanoate (N-C6:0) [cytosol]. Transport of Hexanoate (N-C6:0), Peroxisome, no gene assigned. Closed in the default model.
- phenylacetaldehyde [cytosol] -> phenylacetaldehyde [mitochondria]. Intracellular Transport of Pacald, no gene assigned. Closed in the default model.
- L-Homocystine [cytosol] <-> L-Homocystine [extracellular]. Transport of Homocystine, no gene assigned.
- 3 3-methoxytyramine [cytosol] + 2 ATP [cytosol] + 2 H2O [cytosol] -> 2 ADP [cytosol] + 2 H+ [cytosol] + 2 Pi [cytosol] + 3 3-methoxytyramine [extracellular]. 3-Methoxytyramine Secretion via Secretory Vesicle (ATP Driven), no gene assigned. PMID 21749716.
- homocysteine [extracellular] <-> homocysteine [cytosol]. Homocysteine Transport, Extracellular, no gene assigned. PMID 21749716.
- H+ [extracellular] -> H+ [cytosol]. Proton Diffusion, no gene assigned. PMID 21749716. Closed in the default model.
- thiamin-P [extracellular] -> thiamin-P [cytosol]. Thiamine Monophosphate Transport (Passive - Red Blood Cell), no gene assigned. PMID 21749716. Closed in the default model.
- core 4 [Golgi apparatus] -> core 4 [extracellular]. Core4 (Mucin O-Glycan) Export, no gene assigned. PMID 25901891. Closed in the default model.
- core 5 [Golgi apparatus] -> core 5 [extracellular]. Core5 (Mucin O-Glycan) Export, no gene assigned. PMID 25901891. Closed in the default model.
- core 7 [Golgi apparatus] -> core 7 [extracellular]. Core7 (Mucin O-Glycan) Export, no gene assigned. PMID 25901891. Closed in the default model.
- core 8 [Golgi apparatus] -> core 8 [extracellular]. Core8 (Mucin O-Glycan) Export, no gene assigned. PMID 25901891. Closed in the default model.
- disialyl-T antigen [Golgi apparatus] -> disialyl-T antigen [extracellular]. Dst_Antigen (Mucin O-Glycan) Export, no gene assigned. PMID 25901891. Closed in the default model.
- de-Fuc form of PA6 (wo peptide linkage) [extracellular] <-> de-Fuc form of PA6 (wo peptide linkage) [cytosol]. De-Fuc Form of Pa6 (W/O Peptide Linkage) Transport, Lysosome to Extracellular, no gene assigned. PMID 25901891.
- sialyl-Tn antigen [Golgi apparatus] -> sialyl-Tn antigen [extracellular]. Stn_Antigen (Mucin O-Glycan) Export, no gene assigned. PMID 25901891.
- F1alpha [extracellular] <-> F1alpha [lysosome]. Transport of F1Alpha, Lysosomal (EC 6.2.1.2), no gene assigned.
- F1alpha [extracellular] -> F1alpha [Golgi apparatus]. Transport of F1Alpha, Golgi Apparatus, no gene assigned. Closed in the default model.
- F1alpha [Golgi apparatus] -> F1alpha [lysosome]. MAR08259, no gene assigned. Closed in the default model.
- glcnac-alpha-1,4-core 1 [Golgi apparatus] -> glcnac-alpha-1,4-core 1 [cytosol]. Transport of gncore  1, Golgi Apparatus, no gene assigned. Closed in the default model.
- glcnac-alpha-1,4-core 1 [cytosol] -> glcnac-alpha-1,4-core 1 [extracellular]. Extracellular Transport of gncore  1, no gene assigned. Closed in the default model.
- 4-hydroxyphenyllactate [cytosol] + H+ [cytosol] -> H+ [mitochondria] + 4-hydroxyphenyllactate [mitochondria]. Transport of 3-(4-Hydroxyphenyl)Lactate, Mitochondrial, no gene assigned. Closed in the default model.
- 3-hydroxyisobutyrate [mitochondria] -> 3-hydroxyisobutyrate [cytosol]. Transport of 3-Hydroxy-Isobutyrate, Mitochondrial, no gene assigned.
- 3-hydroxyisobutyrate [cytosol] <-> 3-hydroxyisobutyrate [extracellular]. Transport of 3-Hydroxy-2-Methylpropanoate, Diffusion (EC 3.1.1.4), no gene assigned.
- hydracrylate [cytosol] <-> hydracrylate [mitochondria]. Transport of 3-Hydroxypropionate, Mitochondrial, no gene assigned.
- N-acetyl-L-glutamate [cytosol] -> N-acetyl-L-glutamate [mitochondria]. Transport of N-Acetyl-L-Glutamate, Mitochondrial (EC 6.2.1.2), no gene assigned. Closed in the default model.
- homoserine [mitochondria] -> homoserine [cytosol]. Transport of L-Homoserine, Mitochondrial, no gene assigned. Closed in the default model.
- PGP-CL pool [mitochondria] <-> PGP-CL pool [cytosol]. Transport of Phosphatidyl Glycerol Phosphate, Mitochondrial (EC 6.2.1.2), no gene assigned.
- O-methylhippurate [cytosol] -> O-methylhippurate [extracellular]. Transport of O-Methylhippurate, Extracellular, no gene assigned. PMID 4436409. Closed in the default model.
- prostaglandin E2 [mitochondria] -> prostaglandin E2 [cytosol]. Transport of Prostaglandin E2, Mitochondrial, no gene assigned. Closed in the default model.
- lathosterol [cytosol] -> lathosterol [endoplasmic reticulum]. Transport of 5Alpha-Cholest-7-En-3Beta-Ol, Endoplasmatic Reticulum, no gene assigned. Closed in the default model.
- PG-CL pool [mitochondria] -> PG-CL pool [cytosol]. Transport of Phosphatidylglycerol, Endoplasmatic Reticulum, no gene assigned. Closed in the default model.
- PG-CL pool [extracellular] <-> PG-CL pool [cytosol]. Phosphatidylglycerol Transport (EC 3.1.3.18), no gene assigned. PMID 2164460, 6290284.
- ATP [cytosol] + H2O [cytosol] + PG-CL pool [cytosol] -> ADP [cytosol] + H+ [cytosol] + Pi [cytosol] + PG-CL pool [extracellular]. Phosphatidylglycerol Transport by ABCa3, encoded by ABCA3. Closed in the default model.
- glycogenin G4G4 [cytosol] -> glycogenin G4G4 [extracellular]. Transport of Phosphorylase-Limit Dextrin, no gene assigned. Closed in the default model.
- 3alpha,7alpha-dihydroxy-5beta-cholestanate [cytosol] + ATP [cytosol] + H2O [cytosol] -> ADP [cytosol] + H+ [cytosol] + Pi [cytosol] + 3alpha,7alpha-dihydroxy-5beta-cholestanate [extracellular]. Transport of 3Alpha, 7Alpha-Dihydroxy-5Beta-Cholestanate, Active Transport, encoded by ABCB11 or ABCC3 or ABCC11. PMID 19498215. Closed in the default model.
- 3alpha,7alpha-dihydroxy-5beta-cholestanate [cytosol] + Na+ [cytosol] <-> Na+ [extracellular] + 3alpha,7alpha-dihydroxy-5beta-cholestanate [extracellular]. Transport of 3Alpha, 7Alpha-Dihydroxy-5Beta-Cholestanate, Sodium Symport, encoded by SLC10A1. PMID 19498215.
- 3alpha,7alpha,12alpha-trihydroxy-5beta-cholestanate [cytosol] + ATP [cytosol] + H2O [cytosol] -> ADP [cytosol] + H+ [cytosol] + Pi [cytosol] + 3alpha,7alpha,12alpha-trihydroxy-5beta-cholestanate [extracellular]. Transport of 3Alpha, 7Alpha, 12Alpha-Trihydroxy-5Beta-Cholestanoate, Active Transport, encoded by ABCB11 or ABCC3 or ABCC11. PMID 19498215. Closed in the default model.
- 3alpha,7alpha,12alpha-trihydroxy-5beta-cholestanate [cytosol] + Na+ [cytosol] <-> Na+ [extracellular] + 3alpha,7alpha,12alpha-trihydroxy-5beta-cholestanate [extracellular]. Transport of 3Alpha, 7Alpha, 12Alpha-Trihydroxy-5Beta-Cholestanoate, Sodium Symport, encoded by SLC10A1. PMID 19498215.
- 5beta-cholestane-3alpha,7alpha,26-triol [cytosol] + ATP [cytosol] + H2O [cytosol] -> ADP [cytosol] + H+ [cytosol] + Pi [cytosol] + 5beta-cholestane-3alpha,7alpha,26-triol [extracellular]. Transport of 5Beta-Cholestane-3Alpha, 7Alpha, 26-Triol, Active Transport, encoded by ABCB11 or ABCC3 or ABCC11. PMID 19498215. Closed in the default model.
- 5beta-cholestane-3alpha,7alpha,26-triol [cytosol] + Na+ [cytosol] -> Na+ [extracellular] + 5beta-cholestane-3alpha,7alpha,26-triol [extracellular]. Transport of 5Beta-Cholestane-3Alpha, 7Alpha, 26-Triol, Sodium Symport, encoded by SLC10A1. PMID 19498215. Closed in the default model.
- ATP [cytosol] + H2O [cytosol] + 7-Ketolithocholate [cytosol] -> ADP [cytosol] + H+ [cytosol] + Pi [cytosol] + 7-Ketolithocholate [extracellular]. Transport of 7-Ketolithocholate, Active Transport, encoded by ABCB11 or ABCC3 or ABCC11. PMID 19498215. Closed in the default model.
- Na+ [cytosol] + 7-Ketolithocholate [cytosol] <-> Na+ [extracellular] + 7-Ketolithocholate [extracellular]. Transport of 7-Ketolithocholate, Sodium Symport, encoded by SLC10A1. PMID 19498215.
- H+ [extracellular] + Glycylleucine [extracellular] -> H+ [cytosol] + Glycylleucine [cytosol]. Transport of Glycylleucine by the Apical Pept1 Amino Acid Transporters, encoded by SLC15A1. PMID 7858848, 14965252, 14977407, 10330047. Closed in the default model.
- H2O + Glycylleucine -> glycine + leucine in the cytosol. Hydrolysis of Glycylleucine, encoded by DPEP1 or CNDP2. PMID 4074331, 964683. Closed in the default model.
- H+ [extracellular] + phenylpyruvate [extracellular] <-> H+ [cytosol] + phenylpyruvate [cytosol]. Transport of Phenylpyruvate via Proton Symport, encoded by SLC16A7 or SLC16A3 or SLC16A1. PMID 4418160.
- H+ [mitochondria] + phenylpyruvate [mitochondria] <-> H+ [cytosol] + phenylpyruvate [cytosol]. Transport of Phenylpyruvate via Proton Symport, Mitochondrial, encoded by MPC1 and MPC2. PMID 22883228, 25748677.
- vanillylmandelate [cytosol] -> vanillylmandelate [extracellular]. Transport 3-Methoxy-4-Hydroxymandelate, Extracellular, no gene assigned. PMID 15317907.
- glyoxalate [cytosol] -> glyoxalate [extracellular]. Transport of Glyoxylate, Extracellular, no gene assigned. PMID 17055076, 23966945.
- 2-methylbutyrylglycine [mitochondria] -> 2-methylbutyrylglycine [cytosol]. 2-Methylbutyrylglycine Transport, Mitochondrial, no gene assigned. Closed in the default model.
- 3-methylcrotonoylglycine [mitochondria] -> 3-methylcrotonoylglycine [cytosol]. 3-Methyl-Crotonyl-Glycine Transport, Mitochondrial, no gene assigned. Closed in the default model.
- isovalerylglycine [mitochondria] -> isovalerylglycine [cytosol]. Isovalerylglycine Transport, Mitochondrial, no gene assigned.
- N-Acetyl-Tyrosine [mitochondria] -> N-Acetyl-Tyrosine [cytosol]. Transport of N-Acetyl-Tyrosine into Cytosol, no gene assigned. PMID 7705801, 2507878, 11005799. Closed in the default model.
- N-Acetyl-Tyrosine [cytosol] -> N-Acetyl-Tyrosine [extracellular]. Secretion of N-Acetyl-Tyrosine, no gene assigned. PMID 7705801, 2507878, 11005799. Closed in the default model.
- Succinylacetone [cytosol] -> Succinylacetone [extracellular]. Transport of Succinylacetone, no gene assigned.
- N-Acetylvanilalanine [mitochondria] -> N-Acetylvanilalanine [cytosol]. Transport of Acetyl-Vanilalanine, no gene assigned. Closed in the default model.
- N-Acetylvanilalanine [cytosol] -> N-Acetylvanilalanine [extracellular]. Secretion of Acetyl-Vanilalanine, no gene assigned. Closed in the default model.
- Vanil-Lactate [cytosol] -> Vanil-Lactate [extracellular]. Secretion of Vanil-Lactate, no gene assigned. Closed in the default model.
- 2-Hydroxy-3-Methyl-Valerate [cytosol] -> 2-Hydroxy-3-Methyl-Valerate [extracellular]. Transport of 2-Hydroxy-3-Methyl-Valerate, no gene assigned. Closed in the default model.
- 2-Hydroxy-Isovalerate [cytosol] <-> 2-Hydroxy-Isovalerate [extracellular]. Transport of 2-Hydroxy-Isovalerate, no gene assigned.
- 2-Methyl-3-Hydroxy-Butyrate [mitochondria] -> 2-Methyl-3-Hydroxy-Butyrate [cytosol]. Transport of 2-Methyl-3-Hydroxy-Butyrate, Mitochondrial, no gene assigned. Closed in the default model.
- 2-Methyl-3-Hydroxy-Butyrate [cytosol] -> 2-Methyl-3-Hydroxy-Butyrate [extracellular]. Transport of 2-Methyl-3-Hydroxy-Butyrate, Extracellular, no gene assigned. Closed in the default model.
- 2-Methyl-3-Oxo-Valerate [mitochondria] -> 2-Methyl-3-Oxo-Valerate [cytosol]. Transport of 2-Methyl-3-Oxo-Valerate, Mitochondrial, no gene assigned. Closed in the default model.
- 2-Methyl-3-Hydroxy-Valerate [cytosol] -> 2-Methyl-3-Hydroxy-Valerate [extracellular]. Transport of 2-Methyl-3-Hydroxy-Valerate, no gene assigned. Closed in the default model.
- 3-Hydroxy-3-Methyl-Glutarate [cytosol] -> 3-Hydroxy-3-Methyl-Glutarate [extracellular]. Transport of 3-Hydroxy-3-Methyl-Glutarate, no gene assigned.
- 3-Methyl-Glutaconate [mitochondria] -> 3-Methyl-Glutaconate [cytosol]. Transport of 3-Methyl-Glutaconate, Mitochondrial, no gene assigned. Closed in the default model.
- 3-Methyl-Glutaconate [cytosol] -> 3-Methyl-Glutaconate [extracellular]. Transport of 3-Methyl-Glutaconate, Extracellular, no gene assigned. Closed in the default model.
- 3-Methyl-Glutarate [cytosol] -> 3-Methyl-Glutarate [extracellular]. Transport of 3-Methyl-Glutarate, no gene assigned. Closed in the default model.
- Propionyl-Glycine [mitochondria] -> Propionyl-Glycine [cytosol]. Transport of Propionyl-Glycine, Mitochondrial, no gene assigned. Closed in the default model.
- Propionyl-Glycine [cytosol] -> Propionyl-Glycine [extracellular]. Transport of Propionyl-Glycine, Extracellular, no gene assigned. Closed in the default model.
- Mevalonate-Lactone [cytosol] -> Mevalonate-Lactone [extracellular]. Transport of Mevalonate-Lactone, no gene assigned. PMID 11522061. Closed in the default model.
- Tiglyl Glycine [mitochondria] -> Tiglyl Glycine [cytosol]. Transport of Tiglylglycine, Mitochondrial, no gene assigned. Closed in the default model.
- Tiglyl Glycine [cytosol] -> Tiglyl Glycine [extracellular]. Transport of Tiglylglycine, Extracellular, no gene assigned. Closed in the default model.
- 3-Hydroxy-Glutarate [mitochondria] -> 3-Hydroxy-Glutarate [cytosol]. Transport of 3-Hydroxy-Glutarate, Mitochondrial, no gene assigned. PMID 16573641, 18348873, 16111821.
- 3-Hydroxy-Glutarate [cytosol] -> 3-Hydroxy-Glutarate [extracellular]. Transport of 3-Hydroxy-Glutarate, Extracellular, no gene assigned. PMID 16573641, 18348873, 16111821.
- Glutaconate [mitochondria] -> Glutaconate [cytosol]. Transport of Glutaconate, Mitochondrial, no gene assigned. PMID 15922108. Closed in the default model.
- Glutaconate [cytosol] -> Glutaconate [extracellular]. Transport of Glutaconate, Extracellular, no gene assigned. PMID 15922108. Closed in the default model.
- 3-Hydroxyisovaleric Acid [mitochondria] -> 3-Hydroxyisovaleric Acid [cytosol]. Transport of 3-Hydroxy-Isovalerate, Mitochondrial, no gene assigned. PMID 4684367, 7116632. Closed in the default model.
- 3-Hydroxyisovaleric Acid [cytosol] -> 3-Hydroxyisovaleric Acid [extracellular]. Transport of 3-Hydroxy-Isovalerate, Extracellular, no gene assigned. PMID 4684367, 7116632. Closed in the default model.
- 3-Hydroxy-Adipate [peroxisome] -> 3-Hydroxy-Adipate [cytosol]. Transport of 3-Hydroxy-Adipate, Peroxisomal, no gene assigned. PMID 2739576. Closed in the default model.
- 3-Hydroxy-Adipate [cytosol] -> 3-Hydroxy-Adipate [extracellular]. Transport of 3-Hydroxy-Adipate, Extracellular, no gene assigned. PMID 2739576. Closed in the default model.
- 3-Hydroxy-Sebacic Acid [peroxisome] -> 3-Hydroxy-Sebacic Acid [cytosol]. Transportof 3-Hydroxy-Sebacic Acid, Peroxisomal, no gene assigned. PMID 8295400, 14708889, 1444166. Closed in the default model.
- 3-Hydroxy-Sebacic Acid [cytosol] -> 3-Hydroxy-Sebacic Acid [extracellular]. Transport of 3-Hydroxy-Sebacic Acid, Extracellular (EC 2.3.1.1), no gene assigned. PMID 8295400, 14708889, 1444166. Closed in the default model.
- 3-Hydoxy-Suberic Acid [peroxisome] -> 3-Hydoxy-Suberic Acid [cytosol]. Transport of 3-Hydoxy-Suberic Acid, Peroxisomal, no gene assigned. PMID 2001377. Closed in the default model.
- 3-Hydoxy-Suberic Acid [cytosol] -> 3-Hydoxy-Suberic Acid [extracellular]. Transport of 3-Hydoxy-Suberic Acid, Extracellular, no gene assigned. PMID 2001377. Closed in the default model.
- 5-Hydroxyhexanoic Acid [cytosol] -> 5-Hydroxyhexanoic Acid [extracellular]. Transport of 5-Hydroxy-Hexanoate, Extracellular (EC 2.6.1.2), no gene assigned. PMID 8371066. Closed in the default model.
- 7-Hydroxy-Octanoate [cytosol] -> 7-Hydroxy-Octanoate [extracellular]. Transport of 7-Hydroxy-Octanoate, Extracellular, no gene assigned. PMID 8799296, 2094705. Closed in the default model.
- Ethylmalonic Acid [cytosol] -> Ethylmalonic Acid [extracellular]. Transport of Ethylmalonic Acid, no gene assigned. PMID 500826, 8283379, 22133302, 8725270. Closed in the default model.
- Hexanoyl-Glycine [cytosol] -> Hexanoyl-Glycine [extracellular]. Transport of Hexanoyl-Glycine, no gene assigned. PMID 500826, 8283379, 22133302, 8725270. Closed in the default model.
- Methyl-Succinate [cytosol] -> Methyl-Succinate [extracellular]. Transport of Methyl-Succinate, no gene assigned. PMID 8799296, 2094705. Closed in the default model.
- Suberyl-Glycine [cytosol] -> Suberyl-Glycine [extracellular]. Transport of Suberyl-Glycine, no gene assigned. PMID 2775902, 947635. Closed in the default model.
- 4-Hydroxy-Butyrate [mitochondria] -> 4-Hydroxy-Butyrate [cytosol]. Transport of 4-Hydroxy-Butyrate, Mitochondrial, no gene assigned. PMID 9553943, 3126356.
- 4-Hydroxy-Butyrate [cytosol] -> 4-Hydroxy-Butyrate [extracellular]. Transport of 4-Hydroxy-Butyrate, Extracellular, no gene assigned. PMID 9553943, 3126356.
- 1-alkyl-2-lysoglycerol-3-phosphocholine [cytosol] + ATP [cytosol] + H2O [cytosol] -> 1-alkyl-2-lysoglycerol-3-phosphocholine [extracellular] + ADP [cytosol] + H+ [cytosol] + Pi [cytosol]. 1-Alkyl 2-Acylglycerol 3-Phosphocholine Transport (EC 3.6.3.44, 3.6.3.1), encoded by ABCB4 or ATP8B1 or ATP8B2 or ABCA1 or ATP10A. PMID 9070263, 11355874, 25947375. Closed in the default model.
- 2-acetyl-1-alkyl-sn-glycero-3-phosphocholine [cytosol] + ATP [cytosol] + H2O [cytosol] -> 2-acetyl-1-alkyl-sn-glycero-3-phosphocholine [extracellular] + ADP [cytosol] + H+ [cytosol] + Pi [cytosol]. Transport of 1-Alkyl 2-Acteylglycerol 3-Phosphocholine (EC 3.6.3.44, 3.6.3.1), encoded by ABCB4 or ATP8B1 or ATP8B2 or ABCA1 or ATP10A. PMID 9070263, 11355874, 25947375. Closed in the default model.
- SM pool [cytosol] -> SM pool [extracellular]. Transport of Sphingomyeline, no gene assigned.
- ATP [cytosol] + digalactosylceramidesulfate [cytosol] + H2O [cytosol] -> ADP [cytosol] + digalactosylceramidesulfate [extracellular] + H+ [cytosol] + Pi [cytosol]. Extracellular Transport of Digalactosylceramidesulfate, Active Transport (EC 3.6.3.44), encoded by ABCB1 or ABCC1. Closed in the default model.
- ATP [cytosol] + H2O [cytosol] + SM pool [cytosol] -> ADP [cytosol] + H+ [cytosol] + Pi [cytosol] + SM pool [extracellular]. Extracellular Transport of Sphingomyeline, Active Transport (EC 3.6.3.44), encoded by ABCB1 or ABCC1. Closed in the default model.
- 2-Hydroxy-Glutarate [cytosol] -> 2-Hydroxy-Glutarate [extracellular]. Transport of 2-Hydroxy-Glutarate, Extracellular, no gene assigned. PMID 16573641. Closed in the default model.
- Glutarate [cytosol] -> Glutarate [extracellular]. Transport of Glutarate, Extracellular, no gene assigned. Closed in the default model.
- 7Z,10Z-Hexadecadienoic Acid [mitochondria] + H+ [inner mitochondria] -> H+ [mitochondria] + 7Z,10Z-Hexadecadienoic Acid [cytosol]. Transport of 7Z, 10Z-Hexadecadienoic Acid into Cytosol, encoded by UCP1. PMID 20388489, 18628202, 11446442, 10428973. Closed in the default model.
- ATP [cytosol] + H2O [cytosol] + 7Z,10Z-Hexadecadienoic Acid [cytosol] -> ADP [cytosol] + H+ [cytosol] + Pi [cytosol] + 7Z,10Z-Hexadecadienoic Acid [extracellular]. Transport of 7Z, 10Z-Hexadecadienoic Acid into Extracellular Space, no gene assigned. PMID 24653705, 9831619, 5555776, 23104810. Closed in the default model.
- (Z,Z,Z)-7,10,13-Hexadecatrienoic Acid [mitochondria] + H+ [inner mitochondria] -> H+ [mitochondria] + (Z,Z,Z)-7,10,13-Hexadecatrienoic Acid [cytosol]. Transport of 7, 10, 13-Hexadecatrienoic Acid into Cytosol, encoded by UCP1. PMID 20388489, 18628202, 11446442, 10428973. Closed in the default model.
- ATP [cytosol] + H2O [cytosol] + (Z,Z,Z)-7,10,13-Hexadecatrienoic Acid [cytosol] -> ADP [cytosol] + H+ [cytosol] + Pi [cytosol] + (Z,Z,Z)-7,10,13-Hexadecatrienoic Acid [extracellular]. Transport of 7, 10, 13-Hexadecatrienoic Acid into Extracellular Space, no gene assigned. PMID 24653705, 9831619, 5555776, 23104810. Closed in the default model.
- Trans-Delta-2-Heptadecanoic Acid [mitochondria] + H+ [inner mitochondria] -> H+ [mitochondria] + Trans-Delta-2-Heptadecanoic Acid [cytosol]. Transport of Trans-Delta-2-Heptadecanoic Acid, Mitochondrial, encoded by UCP1. PMID 20388489, 18628202, 11446442, 10428973. Closed in the default model.
- ATP [cytosol] + H2O [cytosol] + Trans-Delta-2-Heptadecanoic Acid [cytosol] -> ADP [cytosol] + H+ [cytosol] + Pi [cytosol] + Trans-Delta-2-Heptadecanoic Acid [extracellular]. Transport of Trans-Delta-2-Heptadecanoic Acid, Extracellular, no gene assigned. PMID 24653705, 9831619, 5555776, 23104810. Closed in the default model.
- ATP [cytosol] + H2O [cytosol] + Trans,Cis,Cis-2,11,14-Eicosatrienoic Acid [cytosol] -> ADP [cytosol] + H+ [cytosol] + Pi [cytosol] + Trans,Cis,Cis-2,11,14-Eicosatrienoic Acid [extracellular]. Transport of Trans, Cis, Cis-2, 11, 14-Eicosatrienoic Acid, no gene assigned. Closed in the default model.
- 5,8,11,14,17-Eicosapentenoic Acid [mitochondria] + H+ [inner mitochondria] -> H+ [mitochondria] + 5,8,11,14,17-Eicosapentenoic Acid [cytosol]. Transport of 5, 8, 11, 14, 17-Eicosapentenoic Acid, Mitochondrial, encoded by UCP1. PMID 20388489, 18628202, 11446442, 10428973. Closed in the default model.
- ATP [cytosol] + H2O [cytosol] + 5,8,11,14,17-Eicosapentenoic Acid [cytosol] -> ADP [cytosol] + H+ [cytosol] + Pi [cytosol] + 5,8,11,14,17-Eicosapentenoic Acid [extracellular]. Transport of 5, 8, 11, 14, 17-Eicosapentenoic Acid, Extracellular Space, no gene assigned. PMID 24653705, 9831619, 5555776, 23104810. Closed in the default model.
- 4-androstene-3,17-dione [cytosol] + ATP [cytosol] + H2O [cytosol] -> ADP [cytosol] + H+ [cytosol] + Pi [cytosol] + 4-androstene-3,17-dione [extracellular]. Transport of Androst-4-Ene-3, 17-Dione, Extracellular, encoded by ABCB1. PMID 15290871.
- 5alpha-androstane-3alpha,17beta-diol [cytosol] + ATP [cytosol] + H2O [cytosol] -> ADP [cytosol] + H+ [cytosol] + Pi [cytosol] + 5alpha-androstane-3alpha,17beta-diol [extracellular]. Transport of 5Alpha-Androstane-3Alpha, 17Beta-Diol, Extracellular, encoded by ABCB1. PMID 15290871.
- 2-hydroxyestradiol-17beta [cytosol] + ATP [cytosol] + H2O [cytosol] -> ADP [cytosol] + H+ [cytosol] + Pi [cytosol] + 2-hydroxyestradiol-17beta [extracellular]. Transport of 2-Hydroxyestradiol-17Beta, Extracellular, encoded by ABCB1. PMID 15290871. Closed in the default model.
- 2-methoxyestrone [cytosol] + ATP [cytosol] + H2O [cytosol] -> ADP [cytosol] + H+ [cytosol] + Pi [cytosol] + 2-methoxyestrone [extracellular]. Transport of 2-Methoxyestrone, Extracellular, encoded by ABCB1. PMID 15290871. Closed in the default model.
- 2-methoxyestradiol-17beta [cytosol] + ATP [cytosol] + H2O [cytosol] -> ADP [cytosol] + H+ [cytosol] + Pi [cytosol] + 2-methoxyestradiol-17beta [extracellular]. Transport of 2-Methoxyestradiol-17Beta, Extracellular, encoded by ABCB1. PMID 15290871.
- 21-hydroxyallopregnanolone [cytosol] + ATP [cytosol] + H2O [cytosol] -> ADP [cytosol] + H+ [cytosol] + Pi [cytosol] + 21-hydroxyallopregnanolone [extracellular]. Transport of 21-Hydroxyallopregnanolone, Extracellular, encoded by ABCB1. PMID 15290871.
- 11-deoxycortisol [cytosol] + ATP [cytosol] + H2O [cytosol] -> ADP [cytosol] + H+ [cytosol] + Pi [cytosol] + 11-deoxycortisol [extracellular]. Transport of 11-Deoxycortisol, Extracellular, encoded by ABCB1. PMID 15290871.
- 11-deoxycorticosterone [cytosol] + ATP [cytosol] + H2O [cytosol] -> ADP [cytosol] + H+ [cytosol] + Pi [cytosol] + 11-deoxycorticosterone [extracellular]. Transport of 11-Deoxycorticosterone, Extracellular, encoded by ABCB1. PMID 15290871.
- ATP [cytosol] + H2O [cytosol] + pregnenolone [cytosol] -> ADP [cytosol] + H+ [cytosol] + Pi [cytosol] + pregnenolone [extracellular]. Transport of Pregnenolone, Extracellular, encoded by ABCB1. PMID 15290871.
- allopregnanolone [cytosol] + ATP [cytosol] + H2O [cytosol] -> ADP [cytosol] + H+ [cytosol] + Pi [cytosol] + allopregnanolone [extracellular]. Transport of Allopregnanolone, Extracellular, encoded by ABCB1. PMID 15290871.
- 17alpha-hydroxyprogesterone [cytosol] + ATP [cytosol] + H2O [cytosol] -> ADP [cytosol] + H+ [cytosol] + Pi [cytosol] + 17alpha-hydroxyprogesterone [extracellular]. Transport of 17Alpha-Hydroxyprogesterone, Extracellular, encoded by ABCB1. PMID 15290871.
- 17alpha-hydroxypregnenolone [cytosol] + ATP [cytosol] + H2O [cytosol] -> ADP [cytosol] + H+ [cytosol] + Pi [cytosol] + 17alpha-hydroxypregnenolone [extracellular]. Transport of 17Alpha-Hydroxypregnenolone, Extracellular, encoded by ABCB1. PMID 15290871.
- 5alpha-pregnane-3,20-dione [cytosol] + ATP [cytosol] + H2O [cytosol] -> ADP [cytosol] + H+ [cytosol] + Pi [cytosol] + 5alpha-pregnane-3,20-dione [extracellular]. Transport of 5Alpha-Pregnane-3, 20-Dione, Extracellular, encoded by ABCB1. PMID 15290871.
- ATP [cytosol] + H2O [cytosol] + pregnenolone sulfate [cytosol] -> ADP [cytosol] + H+ [cytosol] + Pi [cytosol] + pregnenolone sulfate [extracellular]. Transport of Pregnenolone Sulfate, Extracellular, encoded by ABCB1. PMID 15290871.
- 17alpha-hydroxypregnenolone sulfate [cytosol] + ATP [cytosol] + H2O [cytosol] -> ADP [cytosol] + H+ [cytosol] + Pi [cytosol] + 17alpha-hydroxypregnenolone sulfate [extracellular]. Transport of 17Alpha-Hydroxypregnenolone Sulfate, Extracellular, encoded by ABCB1. PMID 15290871.
- 4-hydroxy-2-nonenal [cytosol] + ATP [cytosol] + H2O [cytosol] -> ADP [cytosol] + H+ [cytosol] + Pi [cytosol] + 4-hydroxy-2-nonenal [extracellular]. Transport (ATP-Dependent) into Extracellular Space (EC 3.6.3.44), encoded by ABCC1. PMID 17121932.
- D-glucarate [extracellular] -> D-glucarate [cytosol]. Transport by Glut-5 Transporter into Extracellular Space, encoded by SLC2A5. PMID 23084044. Closed in the default model.
- 2-hydroxyphenylacetate [cytosol] + H+ [cytosol] <-> H+ [extracellular] + 2-hydroxyphenylacetate [extracellular]. 2-Hydroxyphenylacetate Proton Symport, Cytosol (EC 3.6.3.44), encoded by SLC16A1. PMID 15686408.
- N8-acetylspermidine [cytosol] <-> N8-acetylspermidine [extracellular]. N (8)-Acetylspermidinium Transport, Cytosol, encoded by SLC22A1. PMID 23851697.
- N-methylhistamine [cytosol] -> N-methylhistamine [extracellular]. Facilitated Diffusion Through Uniport Oct1 into Extracellular Space (EC 3.6.3.44), encoded by SLC22A3. PMID 12883891, 16648665. Closed in the default model.
- N-methylsalsolinol [cytosol] -> N-methylsalsolinol [extracellular]. Facilitated Diffusion Through Uniport Oct2 into Extracellular Space, encoded by SLC22A2. PMID 17460754. Closed in the default model.
- salsolinol [cytosol] <-> salsolinol [extracellular]. Facilitated Diffusion Through Uniport Oct2 into Extracellular Space (EC 3.6.3.44), encoded by SLC22A2. PMID 17460754.
- H+ [extracellular] + 2-oxobutyrate [extracellular] <-> 2-oxobutyrate [cytosol] + H+ [cytosol]. Transport by Monocarboxylate Transporter-2 into Extracellular Space, encoded by SLC16A7. PMID 9786900, 17502341.
- 2-oxobutyrate [cytosol] + H+ [cytosol] -> 2-oxobutyrate [mitochondria] + H+ [mitochondria]. MAR05348, encoded by SLC16A8 or SLC16A6 or SLC16A7 or SLC16A3 or SLC16A1 or SLC16A4 or SLC16A5. PMID 12107270, 12739169, 12829793, 17245649, 18375207, 8476015, 8557697, 9786900.
- 2-oxobutyrate [mitochondria] + H+ [inner mitochondria] -> 2-oxobutyrate [cytosol] + H+ [mitochondria]. MAR05349, encoded by SLC16A8 or SLC16A6 or SLC16A7 or SLC16A3 or SLC16A1 or SLC16A4 or SLC16A5. PMID 17603022, 6240978, 7876265. Closed in the default model.
- ATP [cytosol] + H2O [cytosol] + protoporphyrin [cytosol] -> ADP [cytosol] + H+ [cytosol] + Pi [cytosol] + protoporphyrin [extracellular]. Transport by ABCg2 into Extracellular Space (EC 3.6.3.44), encoded by ABCG2. PMID 20705604.
- H+ [cytosol] + tyramine [cytosol] <-> H+ [extracellular] + tyramine [extracellular]. Tyraminium Proton Symport, Cytosol (EC 3.6.3.44), encoded by SLC29A4. PMID 16099839.
- H+ [cytosol] + tryptamine [cytosol] -> H+ [extracellular] + tryptamine [extracellular]. Tryptaminium Transport, Cytosol, encoded by SLC29A4. PMID 16099839, 22396231. Closed in the default model.
- H+ [cytosol] + N-methylsalsolinol [cytosol] -> H+ [extracellular] + N-methylsalsolinol [extracellular]. Transport by Pmat Transporter into Extracellular Space (EC 3.6.3.44), encoded by SLC29A4. PMID 26376205. Closed in the default model.
- Na+ [extracellular] + selenomethionine [extracellular] -> Na+ [cytosol] + selenomethionine [cytosol]. Transport in via Sodium Symport into Extracellular Space, encoded by (CLTRN and SLC6A19) or (ACE2 and SLC6A19) or SLC38A1 or SLC38A2 or SLC22A5 or SLC6A14. PMID 2723818. Closed in the default model.
- selenomethionine [extracellular] <-> selenomethionine [cytosol]. Assumed Passive Diffusion into Extracellular Space, no gene assigned.
- 5(S)-HEPE [cytosol] + ATP [cytosol] + H2O [cytosol] -> ADP [cytosol] + H+ [cytosol] + Pi [cytosol] + 5(S)-HEPE [extracellular]. Transport (ATP-Dependent) into Extracellular Space, encoded by ABCC1 or ABCC4. PMID 18353444, 23945567.
- 5,15-DiHETE [cytosol] + ATP [cytosol] + H2O [cytosol] -> ADP [cytosol] + H+ [cytosol] + Pi [cytosol] + 5,15-DiHETE [extracellular]. Transport (ATP-Dependent) into Extracellular Space (EC 3.6.3.44), encoded by ABCC1 or ABCC4. PMID 18353444, 23945567.
- 15-deoxy-prostaglandin J2 [cytosol] + ATP [cytosol] + H2O [cytosol] -> ADP [cytosol] + H+ [cytosol] + Pi [cytosol] + 15-deoxy-prostaglandin J2 [extracellular]. Transport (ATP-Dependent) into Extracellular Space, encoded by ABCC1 or ABCC4. PMID 12835412, 18353444. Closed in the default model.
- 11-dehydro-thromboxane B2 [cytosol] + ATP [cytosol] + H2O [cytosol] -> ADP [cytosol] + H+ [cytosol] + Pi [cytosol] + 11-dehydro-thromboxane B2 [extracellular]. Transport (ATP-Dependent) into Extracellular Space (EC 3.6.3.44), encoded by ABCC1 or ABCC4. PMID 12835412, 18353444.
- quinonoid dihydrobiopterin [extracellular] <-> quinonoid dihydrobiopterin [cytosol]. Transport by Ent1/Ent2 into Extracellular Space, encoded by SLC29A1 or SLC29A2. PMID 20956085.
- ATP [cytosol] + H2O [cytosol] + sphingosine-1-phosphate [cytosol] -> ADP [cytosol] + H+ [cytosol] + Pi [cytosol] + sphingosine-1-phosphate [extracellular]. Export Mediated by ATP Binding Cassette (ABC) Transporters (EC 3.6.3.44), encoded by ABCC1 or ABCA1. Closed in the default model.
- tyramine [cytosol] -> tyramine [extracellular]. Tyraminium Transport, Cytosol (EC 3.6.3.44), encoded by SLC22A2 or SLC22A3 or SLC22A1. PMID 16722235. Closed in the default model.
- 1,3-diaminopropane [cytosol] <-> 1,3-diaminopropane [extracellular]. Facilitated Diffusion Through Uniport Octs Transporters into Extracellular Space, encoded by SLC22A2 or SLC22A3 or SLC22A1. PMID 23458604, 21128598.
- 3,4-dihydroxyphenylacetate [cytosol] <-> 3,4-dihydroxyphenylacetate [extracellular]. (3, 4-Dihydroxyphenyl)Acetate (Dopac) Transport, Cytosol, encoded by SLC22A8 or SLC22A6. PMID 14737013.
- 3,4-dihydroxymandelate [cytosol] <-> 3,4-dihydroxymandelate [extracellular]. 3, 4-Dihydroxymandelate Transport, Cytosol, encoded by SLC22A8 or SLC22A6. PMID 14737013.
- 5-methoxytryptophol [cytosol] <-> 5-methoxytryptophol [extracellular]. 5-Methoxytryptophol Transport, Cytosol, encoded by SLC22A8 or SLC22A6. PMID 14737013.
- isobutyrylglycine [mitochondria] -> isobutyrylglycine [cytosol]. Transport of Isobutyrylglycine into Cytosol, no gene assigned. PMID 20836999. Closed in the default model.
- isobutyrylglycine [cytosol] -> isobutyrylglycine [extracellular]. Transport of Isobutyrylglycine into Extracellular Space (EC 3.1.2.2), no gene assigned. PMID 20836999. Closed in the default model.
- N-acetyl-L-cysteine [mitochondria] <-> N-acetyl-L-cysteine [cytosol]. Transport of N-Acetyl-L-Cysteine into Cytosol, no gene assigned.
- N-acetyl-L-cysteine [cytosol] <-> N-acetyl-L-cysteine [extracellular]. Transport of N-Acetyl-L-Cysteine into Extracellular Space, no gene assigned.
- 4-coumarate [mitochondria] -> 4-coumarate [cytosol]. Transport of Trans-4-Coumarate, Mitochondrial, no gene assigned. Closed in the default model.
- 4-hydroxybenzoate [cytosol] -> 4-hydroxybenzoate [extracellular]. Transport of 4-Hydroxybenzoate, Extracellular Space, no gene assigned.
- succinate semialdehyde [mitochondria] -> succinate semialdehyde [cytosol]. Transport of Succinic Semialdehyde, Mitochondrial, no gene assigned. Closed in the default model.
- succinate semialdehyde [cytosol] -> succinate semialdehyde [extracellular]. Transport of Succinic Semialdehyde, Extracellular Space (EC 3.1.2.2), no gene assigned. Closed in the default model.
- 15(R)-HEPE [endoplasmic reticulum] + ATP [endoplasmic reticulum] + H2O [endoplasmic reticulum] -> 15(R)-HEPE [cytosol] + ADP [endoplasmic reticulum] + H+ [endoplasmic reticulum] + Pi [endoplasmic reticulum]. Transport of 15(R)-HEPE, Endoplasmatic Reticulum, Active Transport, no gene assigned. PMID 24653705, 9831619, 5555776, 23104810. Closed in the default model.
- 15(R)-HEPE [cytosol] + ATP [cytosol] + H2O [cytosol] -> ADP [cytosol] + H+ [cytosol] + Pi [cytosol] + 15(R)-HEPE [extracellular]. Transport of 15(R)-HEPE, Extracellular Space, Active Transport (EC 3.1.2.2), no gene assigned. PMID 24653705, 9831619, 5555776, 23104810.
- ecgonine-methyl ester [endoplasmic reticulum] <-> ecgonine-methyl ester [cytosol]. Transport of Succinic Semialdehyde, Mitochondrial, no gene assigned.
- ecgonine-methyl ester [cytosol] <-> ecgonine-methyl ester [extracellular]. Transport of Succinic Semialdehyde, Extracellular Space, no gene assigned.
- 12-hydroxy-arachidonate [endoplasmic reticulum] + ATP [endoplasmic reticulum] + H2O [endoplasmic reticulum] -> ADP [endoplasmic reticulum] + H+ [endoplasmic reticulum] + Pi [endoplasmic reticulum] + 12-hydroxy-arachidonate [cytosol]. Transport of 12 Hydroxy Arachidonic Acid, Endoplasmatic Reticulum, Active Transport, no gene assigned. PMID 9831619, 5555776, 23104810.
- ATP [cytosol] + H2O [cytosol] + 12-hydroxy-arachidonate [cytosol] -> ADP [cytosol] + H+ [cytosol] + Pi [cytosol] + 12-hydroxy-arachidonate [extracellular]. Transport of 12 Hydroxy Arachidonic Acid, Extracellular Space, Active Transport, no gene assigned. PMID 9831619, 5555776, 23104810.
- 18-hydroxy-arachidonate [endoplasmic reticulum] + ATP [endoplasmic reticulum] + H2O [endoplasmic reticulum] -> ADP [endoplasmic reticulum] + H+ [endoplasmic reticulum] + Pi [endoplasmic reticulum] + 18-hydroxy-arachidonate [cytosol]. Transport of 18 Hydroxy Arachidonic Acid, Endoplasmatic Reticulum, Active Transport, no gene assigned. PMID 9831619, 5555776, 23104810.
- ATP [cytosol] + H2O [cytosol] + 18-hydroxy-arachidonate [cytosol] -> ADP [cytosol] + H+ [cytosol] + Pi [cytosol] + 18-hydroxy-arachidonate [extracellular]. Transport of 18 Hydroxy Arachidonic Acid, Extracellular Space, Active Transport, no gene assigned. PMID 9831619, 5555776, 23104810.
- squalene [endoplasmic reticulum] -> squalene [cytosol]. Transport of Squalene, Endoplasmatic Reticulum, within Chylomicron, no gene assigned. PMID 10998465. Closed in the default model.
- squalene [cytosol] -> squalene [extracellular]. Transport of Squalene, Extracellular Space, within Chylomicron, no gene assigned. PMID 10998465.
- 5-guanidino-2-oxopentanoate [peroxisome] <-> 5-guanidino-2-oxopentanoate [cytosol]. Transport of 5-Guanidino-2-Oxopentanoic Acid, Peroxisomal, no gene assigned.
- 5-guanidino-2-oxopentanoate [cytosol] <-> 5-guanidino-2-oxopentanoate [extracellular]. Transport of 5-Guanidino-2-Oxopentanoic Acid, Extracellular, no gene assigned.
- ATP [cytosol] + dehydroepiandrosterone [cytosol] + H2O [cytosol] -> ADP [cytosol] + H+ [cytosol] + Pi [cytosol] + dehydroepiandrosterone [extracellular]. Transport of 3Beta-Hydroxyandrost-5-En-17-One, no gene assigned. PMID 15448171.
- 16alpha-hydroxydehydroepiandrosterone [endoplasmic reticulum] + ATP [cytosol] + H2O [cytosol] -> ADP [cytosol] + H+ [cytosol] + Pi [cytosol] + 16alpha-hydroxydehydroepiandrosterone [cytosol]. Transport of 16Alpha-Hydroxydehydroepiandrosterone, Endoplasmatic Reticulum, no gene assigned. PMID 15290871. Closed in the default model.
- ATP [cytosol] + H2O [cytosol] + 16alpha-hydroxydehydroepiandrosterone [cytosol] -> ADP [cytosol] + H+ [cytosol] + Pi [cytosol] + 16alpha-hydroxydehydroepiandrosterone [extracellular]. Transport of 16Alpha-Hydroxydehydroepiandrosterone, Extracellular, encoded by ABCB1. PMID 15290871. Closed in the default model.
- 5alpha-androstane-3,17-dione [endoplasmic reticulum] + ATP [cytosol] + H2O [cytosol] -> 5alpha-androstane-3,17-dione [cytosol] + ADP [cytosol] + H+ [cytosol] + Pi [cytosol]. Transport of 5Alpha-Androstane-3, 17-Dione, Endoplasmatic Reticulum, no gene assigned. PMID 15290871. Closed in the default model.
- 5alpha-androstane-3,17-dione [cytosol] + ATP [cytosol] + H2O [cytosol] -> ADP [cytosol] + H+ [cytosol] + Pi [cytosol] + 5alpha-androstane-3,17-dione [extracellular]. Transport of 5Alpha-Androstane-3, 17-Dione, Extracellular, encoded by ABCB1. PMID 15290871.
- ATP [cytosol] + estrone [cytosol] + H2O [cytosol] -> ADP [cytosol] + H+ [cytosol] + Pi [cytosol] + estrone [extracellular]. Transport of Estrone, Extracellular, no gene assigned. PMID 15290871, 11105986.
- 2-hydroxyestrone [cytosol] + ATP [cytosol] + H2O [cytosol] -> ADP [cytosol] + H+ [cytosol] + Pi [cytosol] + 2-hydroxyestrone [extracellular]. Transport of 2-Hydroxyestrone, Extracellular, no gene assigned. PMID 15290871, 11105986.